One subsystem of BA (cumbof/muODE), a genome-scale metabolic model of an organism or community that the file does not name: 7 reactions and 2 genes.

1. L-Aspartate:2-oxoglutarate aminotransferase, EC 2.6.1.1, 2.6.1.57, 2.6.1.27
   2-Oxoglutarate + L-Aspartate <=> L-Glutamate + Oxaloacetate  (cytosol)
   Genes: AP009256_1_205 or AP009256_1_254
   KEGG R00355; MetaNetX MNXR96079

2. L-Phenylalanine:2-oxoglutarate aminotransferase, EC 2.6.1.1, 2.6.1.57, 2.6.1.27
   2-Oxoglutarate + L-Phenylalanine <=> L-Glutamate + Phenylpyruvate  (cytosol)
   Genes: AP009256_1_205 or AP009256_1_254
   MetaNetX MNXR102631

3. L-Tyrosine:2-oxoglutarate aminotransferase, EC 2.6.1.1, 2.6.1.57, 2.6.1.27
   2-Oxoglutarate + L-Tyrosine <=> L-Glutamate + p-hydroxyphenylpyruvate  (cytosol)
   Genes: AP009256_1_205 or AP009256_1_254
   KEGG R00734; MetaNetX MNXR105000

4. L-Cysteine:2-oxoglutarate aminotransferase, EC 2.6.1.1, 2.6.1.57, 2.6.1.27
   2-Oxoglutarate + L-Cysteine <=> L-Glutamate + Mercaptopyruvate  (cytosol)
   Genes: AP009256_1_205 or AP009256_1_254
   KEGG R00895, R00896; MetaNetX MNXR96990

5. L-Cysteate:2-oxoglutarate aminotransferase, EC 2.6.1.1, 2.6.1.57, 2.6.1.27
   2-Oxoglutarate + L-Cysteate <=> L-Glutamate + 3-Sulfopyruvate  (cytosol)
   Genes: AP009256_1_205 or AP009256_1_254
   KEGG R02433; MetaNetX MNXR95161

6. 3-Sulfino-L-alanine:2-oxoglutarate aminotransferase, EC 2.6.1.1, 2.6.1.57, 2.6.1.27
   2-Oxoglutarate + 3-Sulfinoalanine <=> L-Glutamate + 3-Sulfinopyruvate  (cytosol)
   Genes: AP009256_1_205 or AP009256_1_254
   KEGG R02619; MetaNetX MNXR107620

7. L-erythro-4-Hydroxyglutamate:2-oxoglutarate aminotransferase, EC 2.6.1.1, 2.6.1.57, 2.6.1.27
   2-Oxoglutarate + (2S,4R)-2-amino-4-hydroxypentanedioate <=> L-Glutamate + (2R)-2-hydroxy-4-oxopentanedioate  (cytosol)
   Genes: AP009256_1_205 or AP009256_1_254

Subsystem: (R)-cysteate degradation